oh2_transposed_filled_constrained (YahyaFarooqi/AntiGEM): Fatty acid synthesis
Organism: Bacillus subtilis subsp. subtilis str. 168
7 reactions and 9 genes.
The model file names no subsystems; reactions are grouped by the subsystem or pathway that their identifiers have in BiGG, VMH, KEGG or MetaCyc, so a group may be only a fragment of its pathway.

1. B-ketoacyl synthetase (Iso-C14:0), EC 2.3.1.41
   14 H+ + Isobutyryl-CoA + 5 Malonyl CoA + 10 Nicotinamide adenine dinucleotide phosphate - reduced -> 5 CO2 + 6 Coenzyme A + Fatty acid (Iso-C14:0) + 4 H2O + 10 Nicotinamide adenine dinucleotide phosphate  (cytosol)
   Genes: (fabD and fabF and fabG and fabHA and fabI and ycsD) or (fabD and fabF and fabG and fabHB and fabL and fabZ)
   MetaNetX MNXR100907

2. B-ketoacyl synthetase (octadecanoate), EC 2.3.1.41
   Acetyl-CoA + 23 H+ + 8 Malonyl CoA + 16 Nicotinamide adenine dinucleotide phosphate - reduced -> 8 CO2 + 9 Coenzyme A + 7 H2O + 16 Nicotinamide adenine dinucleotide phosphate + Octadecanoate (n-C18:0)  (cytosol)
   Genes: (fabD and fabF and fabG and fabHA and fabI and ycsD) or (fabD and fabF and fabG and fabHB and fabL and fabZ)
   MetaNetX MNXR100911

3. B-ketoacyl synthetase (Iso-C15:0), EC 2.3.1.41
   14 H+ + Isovaleryl-CoA + 5 Malonyl CoA + 10 Nicotinamide adenine dinucleotide phosphate - reduced -> 5 CO2 + 6 Coenzyme A + Fatty acid (Iso-C15:0) + 4 H2O + 10 Nicotinamide adenine dinucleotide phosphate  (cytosol)
   Genes: (fabD and fabF and fabG and fabHB and fabL and fabZ) or (fabD and fabF and fabG and fabHA and fabI and ycsD)
   MetaNetX MNXR100919

4. B-ketoacyl synthetase (Anteiso-C15:0), EC 2.3.1.41
   2-Methylbutanoyl-CoA + 14 H+ + 5 Malonyl CoA + 10 Nicotinamide adenine dinucleotide phosphate - reduced -> 5 CO2 + 6 Coenzyme A + Fatty acid (Anteiso-C15:0) + 4 H2O + 10 Nicotinamide adenine dinucleotide phosphate  (cytosol)
   Genes: (fabD and fabF and fabG and fabHA and fabI and ycsD) or (fabD and fabF and fabG and fabHB and fabL and fabZ)
   MetaNetX MNXR100920

5. B-ketoacyl synthetase (Iso-C16:0), EC 2.3.1.41
   17 H+ + Isobutyryl-CoA + 6 Malonyl CoA + 12 Nicotinamide adenine dinucleotide phosphate - reduced -> 6 CO2 + 7 Coenzyme A + Fatty acid (iso-C16:0) + 5 H2O + 12 Nicotinamide adenine dinucleotide phosphate  (cytosol)
   Genes: (fabD and fabF and fabG and fabHA and fabI and ycsD) or (fabD and fabF and fabG and fabHB and fabL and fabZ)
   MetaNetX MNXR100922

6. B-ketoacyl synthetase (Iso-C17:0), EC 2.3.1.41
   17 H+ + Isovaleryl-CoA + 6 Malonyl CoA + 12 Nicotinamide adenine dinucleotide phosphate - reduced -> 6 CO2 + 7 Coenzyme A + Fatty acid (Iso-C17:0) + 5 H2O + 12 Nicotinamide adenine dinucleotide phosphate  (cytosol)
   Genes: (fabD and fabF and fabG and fabHA and fabI and ycsD) or (fabD and fabF and fabG and fabHB and fabL and fabZ)
   MetaNetX MNXR100909

7. B-ketoacyl synthetase (Anteiso-C17:0), EC 2.3.1.41
   2-Methylbutanoyl-CoA + 17 H+ + 6 Malonyl CoA + 12 Nicotinamide adenine dinucleotide phosphate - reduced -> 6 CO2 + 7 Coenzyme A + Fatty acid (Anteiso-C17:0) + 5 H2O + 12 Nicotinamide adenine dinucleotide phosphate  (cytosol)
   Genes: (fabD and fabF and fabG and fabI and ycsD) or (fabD and fabF and fabG and fabHB and fabL and fabZ)
   MetaNetX MNXR100910